Pathway: Degradation of aromatic compounds - Botrimarina mediterranea
KEGG pathway bmei01220
Organism: Botrimarina mediterranea (Prokaryotes > Bacteria > Planctomycetota > Botrimarina)
The steps and any description are KEGG's general ones. This genome's genes are matched to them by orthology.
Class: Pathway map

[Reactions]
* trans-Cinnamate => cis-3-(3-Carboxyethenyl)-3,5-cyclohexadiene-1,2-diol. trans-Cinnamate + Oxygen + NADH + H+ <=> cis-3-(3-Carboxyethenyl)-3,5-cyclohexadiene-1,2-diol + NAD+ (R06783, EC 1.14.12.19). Catalysed by 3-phenylpropionate/trans-cinnamate dioxygenase ferredoxin component: hcaC (Spa11_31020).
* Phenol => 4-Hydroxybenzoate. 4-Hydroxybenzoate <=> Phenol + CO2 (R01238, EC 4.1.1.61). Catalysed by flavin prenyltransferase: Spa11_41170.
* epsilon-Caprolactone => 6-Hydroxyhexanoic acid. epsilon-Caprolactone + H2O <=> 6-Hydroxyhexanoic acid (R03751, EC 3.1.1.17). Catalysed by gluconolactonase: gnl (Spa11_36670).
* Phenylpropanoate => cis-3-(Carboxy-ethyl)-3,5-cyclo-hexadiene-1,2-diol. Phenylpropanoate + Oxygen + NADH + H+ <=> cis-3-(Carboxy-ethyl)-3,5-cyclo-hexadiene-1,2-diol + NAD+ (R06782, EC 1.14.12.19). Catalysed by 3-phenylpropionate/trans-cinnamate dioxygenase ferredoxin component: hcaC.
* 1-Hydroxymethylnaphthalene => 1-Naphthaldehyde. 1-Hydroxymethylnaphthalene + NAD+ <=> 1-Naphthaldehyde + NADH + H+ (R06917, EC 1.1.1.1). Catalysed by alcohol dehydrogenase: adhT (Spa11_07910).
* (2-Naphthyl)methanol => 2-Naphthaldehyde. (2-Naphthyl)methanol + NAD+ <=> 2-Naphthaldehyde + NADH + H+ (R06927, EC 1.1.1.1). Catalysed by alcohol dehydrogenase: adhT.
